Glycolysis / Gluconeogenesis in Campylobacter upsaliensis
Subsystem of 28080.85 (emmamglass/PATHGENN), a genome-scale metabolic model of Campylobacter upsaliensis. It holds 16 reactions and 17 genes.
The model file names no subsystems; reactions are grouped by the subsystem or pathway that their identifiers have in BiGG, VMH, KEGG or MetaCyc, so a group may be only a fragment of its pathway.
Identifiers like cux:CUP3940_1021 are KEGG genes, often of other species, which seem to stand in for this genome's matching genes.

- 3-Phosphoglycerate <-> 2-Phospho-D-glycerate in the cytosol. 2-Phospho-D-glycerate 2,3-phosphomutase (EC 5.4.2.1, 5.4.2.11, 5.4.2.12), encoded by cux:CUP3940_1021.
- 2-Phospho-D-glycerate <-> H2O + Phosphoenolpyruvate in the cytosol. 14-3-2-protein (EC 4.2.1.11), encoded by cux:CUP3940_1555.
- ATP + Oxaloacetate <-> Phosphoenolpyruvate + ADP + CO2 in the cytosol. ATP:oxaloacetate carboxy-lyase (transphosphorylating) (EC 4.1.1.49), encoded by cux:CUP3940_0519.
- ADP + Phosphoenolpyruvate + H+ <-> ATP + Pyruvate in the cytosol. ATP:pyruvate 2-O-phosphotransferase (EC 2.7.1.40), encoded by cux:CUP3940_1036.
- Pyruvate + CoA + 2 Oxidizedferredoxin <-> CO2 + Acetyl-CoA + H+ + 2 Reducedferredoxin in the cytosol. pyruvate synthase (EC 1.2.7.-, 1.2.7.1), encoded by cux:CUP3940_0793 or cux:CUP3940_0100 or cux:CUP3940_0794.
- Ethanol + NAD <-> Acetaldehyde + NADH + H+ in the cytosol. ALCOHOL-DEHYDROG-RXN (EC 1.1.1.1, 1.1.1.71), encoded by gtm:GT3921_15795.
- ATP + CoA + Acetate -> PPi + AMP + Acetyl-CoA + H+ in the cytosol. Acetyl-Coa Synthetase (EC 6.2.1.1), encoded by cux:CUP3940_1272.
- 1,6-di-O-phosphonato-beta-D-fructofuranose <-> Glycerone-phosphate + Glyceraldehyde3-phosphate in the cytosol. 1,6-Diphosphofructose aldolase (EC 4.1.2.13), encoded by cux:CUP3940_0263.
- Glyceraldehyde3-phosphate <-> Glycerone-phosphate in the cytosol. Triosephosphate Isomerase (EC 5.3.1.1), encoded by cux:CUP3940_1519.
- Phosphate + Glyceraldehyde3-phosphate + NAD <-> 1,3-Bisphospho-D-glycerate + NADH + H+ in the cytosol. 3-phosphoglyceraldehyde dehydrogenase (EC 1.2.1.12, 1.2.1.59), encoded by cux:CUP3940_1517.
- ATP + 3-Phosphoglycerate <-> ADP + 1,3-Bisphospho-D-glycerate in the cytosol. 3-PGK (EC 2.7.2.3), encoded by cux:CUP3940_1518.
- H2O + 1,6-di-O-phosphonato-beta-D-fructofuranose <-> Phosphate + 6-O-phosphonato-beta-D-fructofuranose in the cytosol. D-fructose 1,6-diphosphatase (EC 3.1.3.11), encoded by cux:CUP3940_0781.
- 6-O-phosphonato-alpha-D-glucopyranose <-> 6-O-phosphonato-beta-D-fructofuranose in the cytosol. RXN-6182 (EC 5.3.1.9), encoded by cux:CUP3940_0023.
- Glucose-1-phosphate <-> D-glucose-6-phosphate in the cytosol. Phosphoglucomutase (EC 5.4.2.2, 5.4.2.5), encoded by cux:CUP3940_1514 or stur:STURON_00823.
- D-glucose-6-phosphate <-> beta-D-Glucose 6-phosphate in the cytosol. Glucose-6-Phosphate Isomerase (EC 5.1.3.15, 5.3.1.9), encoded by cux:CUP3940_0023.
- beta-D-Glucose 6-phosphate <-> D-fructose-6-phosphate in the cytosol. Glucose-6-Phosphate Isomerase (EC 5.3.1.9), encoded by cux:CUP3940_0023.

Genes: cux:CUP3940_1517, cux:CUP3940_1021, cux:CUP3940_0793, cux:CUP3940_0100, cux:CUP3940_0794, cux:CUP3940_0519, gtm:GT3921_15795, cux:CUP3940_1272, cux:CUP3940_0263, cux:CUP3940_1518, cux:CUP3940_0781, cux:CUP3940_1514, stur:STURON_00823, cux:CUP3940_1519, cux:CUP3940_1036, cux:CUP3940_0023, cux:CUP3940_1555